Valine, leucine and isoleucine degradation in an organism or community that the file does not name
Subsystem of SRR9275499.asm1 (Gibbons-Lab/2021_microbiome_course_data), a genome-scale metabolic model of an organism or community that the file does not name. It holds 5 reactions and 4 genes.
The model file names no subsystems; reactions are grouped by the subsystem or pathway that their identifiers have in BiGG, VMH, KEGG or MetaCyc, so a group may be only a fragment of its pathway.

1. Methylcrotonoyl-CoA carboxylase, EC 6.4.1.4
   3-Methylbut-2-enoyl-CoA + ATP + Bicarbonate => 3-Methylglutaconyl-CoA + ADP + H+ + Phosphate  (cytosol)
   Genes: k141_90_7 or (k141_90_7 and k141_90_8)

2. Methylglutaconyl-CoA hydratase, EC 4.2.1.18
   3-Methylglutaconyl-CoA + H2O <=> Hydroxymethylglutaryl CoA  (cytosol)

3. 2-oxoisovalerate dehydrogenase (acylating; 4-methyl-2-oxopentaoate), EC 1.2.1.25
   4-Methyl-2-oxopentanoate + CoA + NAD+ <=> CO2 + Isovaleryl-CoA + NADH  (cytosol)
   Genes: k141_87_97 or k141_97_100

4. 2-oxoisovalerate dehydrogenase (acylating; 3-methyl-2-oxobutanoate), EC 1.2.1.25
   3-Methyl-2-oxobutanoate + CoA + NAD+ => CO2 + Isobutyryl-CoA + NADH  (cytosol)
   Genes: k141_87_97 or k141_97_100

5. 2-oxoisovalerate dehydrogenase (acylating; 3-methyl-2-oxopentanoate), EC 1.2.1.25
   (S)-3-Methyl-2-oxopentanoate + CoA + NAD+ => 2-Methylbutanoyl-CoA + CO2 + NADH  (cytosol)
   Genes: k141_87_97 or k141_97_100

Genes: k141_90_7, k141_90_8, k141_87_97, k141_97_100